One subsystem of 1852390.3 (emmamglass/ProbioticsAndWomensHealth), a genome-scale metabolic model of Corynebacterium fournieri: 3 reactions and 1 gene.
The model file names no subsystems; reactions are grouped by the subsystem or pathway that their identifiers have in BiGG, VMH, KEGG or MetaCyc, so a group may be only a fragment of its pathway.
Identifiers like brl:BZG35_15510 are KEGG genes, often of other species, which seem to stand in for this genome's matching genes.

1. RXN-7658, EC 1.3.1.-
   NADPH + H+ + Geranylgeranyl diphosphate ⇌ Dihydrogeranylgeranyl diphosphate + NADP  (cytosol)
   Genes: brl:BZG35_15510

2. RXN-7659, EC 1.3.1.-
   NADPH + H+ + Dihydrogeranylgeranyl diphosphate ⇌ NADP + Tetrahydrogeranylgeranyl diphosphate  (cytosol)
   Genes: brl:BZG35_15510

3. RXN-7660, EC 1.3.1.-
   Tetrahydrogeranylgeranyl diphosphate + NADPH + H+ ⇌ NADP + Phytyl diphosphate  (cytosol)
   Genes: brl:BZG35_15510

Subsystem: phytyl diphosphate biosynthesis